PS_utrecht_gapfilled_RCH2-TRHL (NJPBioInfoProjects/bf768_final_project_psimiae_database): Histidine metabolism
Organism: an organism or community that the file does not name
4 reactions.
The model file names no subsystems; reactions are grouped by the subsystem or pathway that their identifiers have in BiGG, VMH, KEGG or MetaCyc, so a group may be only a fragment of its pathway.

- 5-Formiminotetrahydrofolate + L-Glutamate → N-Formimino-L-glutamate + Tetrahydrofolate in the cytosol. 5-Formiminotetrahydrofolate:L-glutamate N-formiminotransferase (EC 2.1.2.5), no gene assigned. Rhea 15100; KEGG R02287; MetaNetX MNXR139093.
- N-Formimino-L-glutamate → H+ + H2O + 4-Imidazolone-5-propanoate in the cytosol. 4-imidazolone-5-propanoate amidohydrolase (EC 3.5.2.7), no gene assigned. Rhea 23661, 23663; KEGG R02288; MetaNetX MNXR137949.
- 4-Imidazolone-5-propanoate + H+ → H2O + Urocanate in the cytosol. 4,5-Dihydro-4-oxo-5-imidazolepropanoate hydro-lyase (EC 4.2.1.49), no gene assigned. Rhea 13103, 13104; KEGG R02914; MetaNetX MNXR105150.
- NH3 + Urocanate → L-Histidine in the cytosol. L-histidine ammonia-lyase (urocanate-forming) (EC 4.3.1.3), no gene assigned. Rhea 21233, 21235; KEGG R01168; MetaNetX MNXR100639.